820.5511 (emmamglass/PATHGENN): Riboflavin metabolism
Organism: Bacteroides uniformis
10 reactions and 11 genes.
The model file names no subsystems; reactions are grouped by the subsystem or pathway that their identifiers have in BiGG, VMH, KEGG or MetaCyc, so a group may be only a fragment of its pathway.
Identifiers like bhf:C3V43_10790 are KEGG genes, often of other species, which seem to stand in for this genome's matching genes.

reaction | equation | compartment | EC | gene rule | PMID
3,4-Dihydroxy-2-butanone 4-phosphate synthase | D-Ribulose5-phosphate → Formate + 3-4-dihydroxy-2-butanone4-phosphate + H+ | cytosol | 4.1.99.12 | bhf:C3V43_10790 or bun:Bun01g_02050 | -
5-amino-6-(D-ribitylamino)uracil butanedionetransferase | 4--1-D-Ribitylamino-5-aminouracil + 3-4-dihydroxy-2-butanone4-phosphate → 6-7-Dimethyl-8--1-D-ribityllumazine + 2 H2O + Phosphate + H+ | cytosol | 2.5.1.78 | bun:Bun01g_17120 | -
6,7-Dimethyl-8-(1-D-ribityl)lumazine:6,7-dimethyl-8-(1-D-ribityl) | H+ + 2 6-7-Dimethyl-8--1-D-ribityllumazine → Riboflavin + 4--1-D-Ribitylamino-5-aminouracil | cytosol | 2.5.1.9 | bun:Bun01g_30940 | -
ATP:riboflavin 5'-phosphotransferase | Riboflavin + ATP ⇌ ADP + FMN | cytosol | 2.7.1.26 | bun:Bun01g_04840 or sbr:SY1_23010 | -
ATP:FMN adenylyltransferase | ATP + FMN → FAD + PPi | cytosol | 2.7.7.2 | bun:Bun01g_04840 or sbr:SY1_23010 | -
Fmn Hydrolase | H2O + FMN → Phosphate + H+ + Riboflavin | cytosol | 3.1.3.-, 3.1.3.102, 3.1.3.2 | erm:EYR00_04730 or amc:MADE_1008505 | -
GTP 7,8-8,9-dihydrolase (diphosphate-forming) | 3 H2O + GTP → 2,5-Diamino-6-(5'-phosphoribosylamino)-4-pyrimidineone + PPi + Formate + 3 H+ | cytosol | 3.5.4.25 | bun:Bun01g_02050 | -
2,5-Diamino-6-hydroxy-4-(5-phosphoribosylamino)-pyrimidine 2-aminohydrolase | H2O + H+ + 2,5-Diamino-6-(5'-phosphoribosylamino)-4-pyrimidineone → 5-Amino-6--5-phosphoribosylaminouracil + NH3 | cytosol | 3.5.4.26 | bun:Bun01g_03130 | -
5-Amino-6-(5-Phosphoribitylamino)Uracil:Nadp+ 1'-Oxidoreductase | NADP + 5-Amino-6--5-phosphoribitylaminouracil ⇌ NADPH + H+ + 5-Amino-6--5-phosphoribosylaminouracil | cytosol | 1.1.1.193 | bun:Bun01g_03130 | -
5-amino-6-(5-phosphoribitylamino)uracil phosphatase | 5-Amino-6--5-phosphoribitylaminouracil + H2O → Phosphate + 4--1-D-Ribitylamino-5-aminouracil | cytosol | 3.1.3.-, 3.1.3.104 | erm:EYR00_04730 or baci:B1NLA3E_08120 or vig:BKP57_17365 | -